One subsystem of AGORA2 Helicobacter pylori CCHI 33, a genome-scale metabolic model of Helicobacter pylori CCHI 33, version 2.01: 7 reactions and 10 genes.
Reactions are grouped by the subsystem they have in other AGORA2 strains.

reaction | equation | compartment | EC | gene rule | PMID
ATP:branched-chain-fatty-acid 1-phosphotransferase | ATP + H+ + Isobutyrate, 2-Methylpropanoate <-> 2-Methylpropanoyl phosphate + ADP | cytoplasm | - | WP_001921086.1 | -
(S)-Methylmalonyl-CoA hydrolase | H2O + (S)-methylmalonyl-CoA(5-) <-> Methylmalonate + CoA + H+ | cytoplasm | - | A608_RS07565 | -
3-Oxopropanoate:NADP+ oxidoreductase (decarboxylating, CoA-acetylating) | CoA + 3-oxopropanoate + NADP+ <-> H+ + Malonyl-CoA + NADPH | cytoplasm | - | A608_RS08630 or WP_001921069.1 | -
Malonyl CoA pyruvate carboxytransferase | Malonyl-CoA + Pyruvate <-> Acetyl-CoA + Oxaloacetate | cytoplasm | - | WP_001920660.1 or A608_RS04555 | -
S 2 Methyl 3 oxopropanoyl CoA pyruvate carboxyltransferase | (S)-methylmalonyl-CoA(5-) + Pyruvate <-> Oxaloacetate + Propanoyl-CoA | cytoplasm | - | A608_RS04555 or WP_001920660.1 | -
Phosphate acetyltransferase | phosphate + Propanoyl-CoA -> CoA + Propanoyl phosphate | cytoplasm | 2.3.1.8 | A608_RS07650 or WP_001920902.1 | -
Propionate kinase | ADP + Propanoyl phosphate <-> ATP + Propionate | cytoplasm | 2.7.2.1 | WP_001920901.1 or A608_RS07645 | -

Subsystem: Propanoate metabolism